Arginine and proline metabolism in Escherichia coli str. K-12 substr. MG1655
Subsystem of OFructModel (HelgeMonsson/MasterThesis), a genome-scale metabolic model of Escherichia coli str. K-12 substr. MG1655. It holds 39 reactions and 41 genes.
The model file names no subsystems; reactions are grouped by the subsystem or pathway that their identifiers have in BiGG, VMH, KEGG or MetaCyc, so a group may be only a fragment of its pathway.

- N2-Acetyl-L-ornithine + H2O -> Acetate + Ornithine in the cytosol. Acetylornithine deacetylase (EC 3.5.1.14, 3.5.1.16), encoded by argE [b3957].
- Carbamoyl phosphate + Ornithine <-> L-Citrulline + H+ + Phosphate in the cytosol. Ornithine carbamoyltransferase (EC 2.1.3.3), encoded by argI [b4254] or argF [b0273].
- L-Aspartate + ATP + L-Citrulline -> AMP + N(omega)-(L-Arginino)succinate + H+ + Diphosphate in the cytosol. Argininosuccinate synthase (EC 6.3.4.5), encoded by argG [b3172].
- N(omega)-(L-Arginino)succinate <-> L-Arginine + Fumarate in the cytosol. Argininosuccinate lyase (EC 4.3.2.1), encoded by argH [b3960].
- L-Arginine + H+ -> Agmatine + CO2 in the cytosol. Arginine decarboxylase (EC 4.1.1.19), encoded by adiA [b4117].
- Agmatine + H2O -> Putrescine + Urea in the cytosol. Agmatinase (EC 3.5.3.11), encoded by speB [b2937].
- 2-Oxoglutarate + Putrescine -> 4-Aminobutanal + L-Glutamate in the cytosol. Putrescine Transaminase (EC 2.6.1.29, 2.6.1.82), encoded by patA [b3073].
- 4-Aminobutanal + H2O + NAD+ -> 4-Aminobutanoate + 2 H+ + NADH in the cytosol. Aminobutyraldehyde dehydrogenase (EC 1.2.1.-, 1.2.1.19, 1.2.1.3), encoded by patD [b1444].
- 4-Aminobutanoate + 2-Oxoglutarate -> L-Glutamate + Succinic semialdehyde in the cytosol. 4-aminobutyrate transaminase (EC 2.6.1.19), encoded by gabT [b2662] or puuE [b1302].
- Acetyl-CoA + L-Glutamate -> N-Acetyl-L-glutamate + CoA + H+ in the cytosol. N-acetylglutamate synthase (EC 2.3.1.1), encoded by argA [b2818].
- N-Acetyl-L-glutamate + ATP -> N-Acetyl-L-glutamyl 5-phosphate + ADP in the cytosol. Acetylglutamate kinase (EC 2.7.2.8), encoded by argB [b3959].
- N-Acetyl-L-glutamate 5-semialdehyde + NADP+ + Phosphate <-> N-Acetyl-L-glutamyl 5-phosphate + H+ + NADPH in the cytosol. N-acetyl-g-glutamyl-phosphate reductase (EC 1.2.1.38), encoded by argC [b3958].
- N2-Acetyl-L-ornithine + 2-Oxoglutarate <-> N-Acetyl-L-glutamate 5-semialdehyde + L-Glutamate in the cytosol. Acetylornithine transaminase (EC 2.6.1.11), encoded by astC [b1748] or argD [b3359] or gabT [b2662] or puuE [b1302].
- ATP + L-Glutamate -> ADP + L-Glutamate 5-phosphate in the cytosol. Glutamate 5-kinase (EC 2.7.2.11), encoded by proB [b0242].
- L-Glutamate 5-phosphate + H+ + NADPH -> L-Glutamate 5-semialdehyde + NADP+ + Phosphate in the cytosol. Glutamate-5-semialdehyde dehydrogenase (EC 1.2.1.41), encoded by proA [b0243].
- L-Glutamate 5-semialdehyde -> 1-Pyrroline-5-carboxylate + H2O + H+ in the cytosol. L-glutamate 5-semialdehyde dehydratase (spontaneous), spontaneous (no gene).
- 1-Pyrroline-5-carboxylate + 2 H2O + NAD+ -> L-Glutamate + H+ + NADH in the cytosol. 1-pyrroline-5-carboxylate dehydrogenase (EC 1.2.1.88, 1.5.1.12), encoded by putA [b1014].
- 1-Pyrroline-5-carboxylate + 2 H+ + NADPH -> NADP+ + L-Proline in the cytosol. Pyrroline-5-carboxylate reductase (EC 1.5.1.2), encoded by proC [b0386].
- L-Proline + Ubiquinone-8 -> 1-Pyrroline-5-carboxylate + H+ + Ubiquinol-8 in the cytosol. Proline dehydrogenase (q8), encoded by putA [b1014].
- H+ + NADH + Succinic semialdehyde <-> Gamma-hydroxybutyrate + NAD+ in the cytosol. Gamma-hydroxybutyrate dehydrogenase (NADH) (EC 1.1.1.61), encoded by yihU [b3882].
- H2O + NAD+ + Succinic semialdehyde -> 2 H+ + NADH + Succinate in the cytosol. Succinate-semialdehyde dehydrogenase (NAD) (EC 1.2.1.16, 1.2.1.24), encoded by sad [b1525].
- H2O + NADP+ + Succinic semialdehyde -> 2 H+ + NADPH + Succinate in the cytosol. Succinate-semialdehyde dehydrogenase (NADP) (EC 1.2.1.16, 1.2.1.79), encoded by sad [b1525] or gabD [b2661].
- S-Adenosylmethioninamine + Putrescine -> 5-Methylthioadenosine + H+ + Spermidine in the cytosol. Spermidine synthase (EC 2.5.1.16), encoded by speE [b0121].
- 5-Methylthioadenosine + H2O -> 5-Methylthio-D-ribose + Adenine in the cytosol. Methylthioadenosine nucleosidase (EC 3.2.2.16, 3.2.2.9), encoded by mtn [b0159].
- ATP + Reduced glutathione + Spermidine -> ADP + Glutathionylspermidine + H+ + Phosphate in the cytosol. Glutathionylspermidine synthetase (EC 6.3.1.8, 6.3.1.9), encoded by gss [b2988].
- Glutathionylspermidine + H2O -> Reduced glutathione + Spermidine in the cytosol. Glutathionylspermidine amidase (EC 3.5.1.-, 3.5.1.78), encoded by gss [b2988].
- Acetyl-CoA + Spermidine -> N1-Acetylspermidine + CoA + H+ in the cytosol. Spermidine acetyltransferase (EC 2.3.1.57), encoded by speG [b1584].
- Acetyl-CoA + Spermidine -> CoA + H+ + N8-Acetylspermidine in the cytosol. Spermidine acetyltransferase (N8) (EC 2.3.1.57, 2.6.1.29), encoded by speG [b1584].
- L-Arginine + Succinyl-CoA -> CoA + H+ + N2-Succinyl-L-arginine in the cytosol. Arginine succinyltransferase (EC 2.3.1.109), encoded by astA [b1747].
- 2 H2O + 2 H+ + N2-Succinyl-L-arginine -> CO2 + 2 Ammonium + N2-Succinyl-L-ornithine in the cytosol. Succinylarginine dihydrolase (EC 3.5.3.23), encoded by astB [b1745].
- 2-Oxoglutarate + N2-Succinyl-L-ornithine -> L-Glutamate + N2-Succinyl-L-glutamate 5-semialdehyde in the cytosol. Succinylornithine transaminase (EC 2.6.1.81), encoded by astC [b1748].
- H2O + NAD+ + N2-Succinyl-L-glutamate 5-semialdehyde -> 2 H+ + NADH + N2-Succinyl-L-glutamate in the cytosol. Succinylglutamic semialdehyde dehydrogenase (EC 1.2.1.71), encoded by astD [b1746].
- H2O + N2-Succinyl-L-glutamate -> L-Glutamate + Succinate in the cytosol. Succinylglutamate desuccinylase (EC 3.5.1.96), encoded by astE [b1744].
- H+ + Ornithine -> CO2 + Putrescine in the cytosol. Ornithine Decarboxylase (EC 4.1.1.17), encoded by speC [b2965] or speF [b0693].
- S-Adenosyl-L-methionine + H+ -> S-Adenosylmethioninamine + CO2 in the cytosol. Adenosylmethionine decarboxylase (EC 4.1.1.50), encoded by speD [b0120].
- 1,5-Diaminopentane + S-Adenosylmethioninamine -> 5-Methylthioadenosine + H+ + N-3-aminopropyl-1,5-diaminopentane in the cytosol. Aminopropylcadaverine synthase (EC 2.5.1, 2.5.1.16), encoded by speE [b0121].
- H2O + L-Prolinylglycine -> Glycine + L-Proline in the cytosol. Aminopeptidase (pro-gly), encoded by pepB [b2523] or pepN [b0932] or pepA [b4260] or pepD [b0237].
- L-Arginine + H+ -> Agmatine + CO2 in the periplasm. Arginine decarboxylase (EC 4.1.1.19), encoded by speA [b2938].
- 2 ATP + L-Glutamine + H2O + Bicarbonate -> 2 ADP + Carbamoyl phosphate + L-Glutamate + 2 H+ + Phosphate in the cytosol. Carbamoyl-phosphate synthase (glutamine-hydrolysing) (EC 6.3.5.5), encoded by carA [b0032] and carB [b0033].